EMBL GEMs Prevotella maculosa DSM 19339 JCM 15638: Carbohydrates and related molecules
Organism: Prevotella maculosa DSM 19339 JCM 15638
3 reactions and 3 genes.
The model file names no subsystems; reactions are grouped by the subsystem or pathway that their identifiers have in BiGG, VMH, KEGG or MetaCyc, so a group may be only a fragment of its pathway.

1. Arabinose reductase, EC 1.1.1.2, 1.1.1.21
   L-Arabinose + H+ + Nicotinamide adenine dinucleotide phosphate - reduced <-> Nicotinamide adenine dinucleotide phosphate + L Arabinitol  (cytosol)
   Genes: WP_019968974.1

2. Alpha N arabinofuranosidase
   3 H2O + Alpha L Arabinan -> 3 L-Arabinose  (extracellular space)
   Genes: WP_025830221.1

3. Maltodextrin glucosidase  dextrin
   2 H2O + Dextrin -> 2 D-Glucose  (cytosol)
   Genes: WP_019968687.1

Genes: WP_019968974.1, WP_025830221.1, WP_019968687.1